One subsystem of Model Exported from COBRA Toolbox (hongzhonglu/yeast_GEM_multi_omics_analysis), a genome-scale metabolic model of Saccharomyces cerevisiae S288C: 9 reactions and 17 genes.

1. hydrogen peroxide reductase (thioredoxin)
   H+ + hydrogen peroxide + TRX1 => 2 H2O + TRX1 disulphide  (cytoplasm)
   Genes: (TRX2 [YGR209C] and AHP1 [YLR109W]) or (TRX1 [YLR043C] and AHP1 [YLR109W])
   Note: MetaNetX ID curated (PR #220) | model.S(608,437) curated (PR #222)

2. thioredoxin reductase (NADPH)
   NADPH + TRX1 disulphide => NADP(+) + TRX1  (cytoplasm)
   Genes: (TRR1 [YDR353W] and TRX2 [YGR209C]) or (TRR1 [YDR353W] and TRX1 [YLR043C]) or TRR1 [YDR353W]
   Note: alternative MetaNetX ID MNXR137353 (PR #220) | model.S(601,796) curated (PR #222)

3. L-cysteinylglycine dipeptidase
   H2O + L-cysteinylglycine <=> L-cysteine + L-glycine  (cytoplasm)
   Genes: DUG1 [YFR044C]
   Note: added after new annotation (PR #142)

4. Cys-Gly metallodipeptidase DUG1 (EC 3.4.13.-) (Deficient in utilization of glutathione protein 1) (GSH degradosomal complex subunit DUG1)
   H2O + R-S-Cysteinylglycine <=> L-glycine + S-Substituted L-cysteine  (cytoplasm)
   Genes: DUG1 [YFR044C]
   Note: added after new annotation (PR #142)

5. S-adenosylmethioninamine:cadaverine 3-aminopropyltransferase
   S-adenosylmethioninamine + cadaverine => 5'-S-methyl-5'-thioadenosine + H+ + aminopropylcadaverine  (cytoplasm)
   Genes: SPE3 [YPR069C] or SPE4 [YLR146C]
   Note: New rxns from databases curation (PR #304)

6. glutathione oxidoreductase
   glutathione disulfide + H+ + NADPH => 2 glutathione + NADP(+)  (cytoplasm)
   Genes: (GRX1 [YCL035C] and GLR1 [YPL091W]) or (GRX3 [YDR098C] and GLR1 [YPL091W]) or (GRX2 [YDR513W] and GLR1 [YPL091W]) or (GRX4 [YER174C] and GLR1 [YPL091W])

7. glutathione peridoxase
   2 glutathione + hydrogen peroxide => glutathione disulfide + 2 H2O  (cytoplasm)
   Genes: URE2 [YNL229C] or GPX2 [YBR244W] or GRX1 [YCL035C] or GRX2 [YDR513W] or HYR1 [YIR037W] or GPX1 [YKL026C]
   Note: rxnDirection curated (PR #227)

8. glutathione oxidoreductase
   glutathione disulfide + H+ + NADPH => 2 glutathione + NADP(+)  (cytoplasm)
   Genes: GRX5 [YPL059W] and GLR1 [YPL091W]

9. glutathione peroxidase, mitochondria
   2 glutathione + hydrogen peroxide => glutathione disulfide + 2 H2O  (cytoplasm)
   Genes: GRX5 [YPL059W]
   Note: rxnDirection curated (PR #227)

Genes: GRX1, GLR1, GRX3, GRX2, GRX4, GRX5, URE2, GPX2, HYR1, GPX1, TRX2, AHP1, TRX1, TRR1, DUG1, SPE3, SPE4

Subsystem: Glutathione metabolism